Pathway: Citrate cycle (TCA cycle) - Listeria monocytogenes J1-220 (serotype 4b)
KEGG pathway lmoz00020
Organism: Listeria monocytogenes J1-220 (serotype 4b) (Prokaryotes > Bacteria > Bacilli > Listeria)
Genes are placed on KEGG's reference pathway by orthology. The organism may not use every step.
Only part of this genome's gene assignments is listed here.
Class: Metabolism > Carbohydrate metabolism

The citrate cycle (TCA cycle, Krebs cycle) is an important aerobic pathway for the final steps of the oxidation of carbohydrates and fatty acids. The cycle starts with acetyl-CoA, the activated form of acetate, derived from glycolysis and pyruvate oxidation for carbohydrates and from beta oxidation of fatty acids. The two-carbon acetyl group in acetyl-CoA is transferred to the four-carbon compound of oxaloacetate to form the six-carbon compound of citrate. In a series of reactions two carbons in citrate are oxidized to CO2 and the reaction pathway supplies NADH for use in the oxidative phosphorylation and other metabolic processes. The pathway also supplies important precursor metabolites including 2-oxoglutarate. At the end of the cycle the remaining four-carbon part is transformed back to oxaloacetate. According to the genome sequence data, many organisms seem to lack genes for the full cycle, but contain genes for specific segments.

## Citrate cycle, first carbon oxidation, oxaloacetate => 2-oxoglutarate (module M00010, complete in this genome)
1. Oxaloacetate + Acetyl-CoA <=> Citrate. Citrate + CoA <=> Acetyl-CoA + H2O + Oxaloacetate (R00351, EC 2.3.3.1, 2.3.3.5). Catalysed by citrate synthase: citZ (LM1816_12662).
2. Citrate <=> Isocitrate. Citrate <=> cis-Aconitate + H2O (R01325, EC 4.2.1.3). Catalysed by aconitate hydratase: acnA (LM1816_09577). Then: Isocitrate <=> cis-Aconitate + H2O (R01900, EC 4.2.1.3). Catalysed by aconitate hydratase: acnA. Alternatively: Citrate <=> Isocitrate (R01324, EC 4.2.1.3). Catalysed by aconitate hydratase: acnA.
3. Isocitrate => 2-Oxoglutarate. Isocitrate + NADP+ <=> Oxalosuccinate + NADPH + H+ (R01899, EC 1.1.1.42). Catalysed by isocitrate dehydrogenase: LM1816_12657. Then: Oxalosuccinate <=> 2-Oxoglutarate + CO2 (R00268, EC 1.1.1.42). Catalysed by isocitrate dehydrogenase: LM1816_12657. Alternatively: Isocitrate + NADP+ <=> 2-Oxoglutarate + CO2 + NADPH + H+ (R00267, EC 1.1.1.42). Catalysed by isocitrate dehydrogenase: LM1816_12657.

## Pyruvate oxidation, pyruvate => acetyl-CoA (module M00307, complete in this genome)
1. Pyruvate + Thiamin diphosphate => 2-(alpha-Hydroxyethyl)thiamine diphosphate. Pyruvate + Thiamin diphosphate <=> 2-(alpha-Hydroxyethyl)thiamine diphosphate + CO2 (R00014, EC 1.2.4.1). Catalysed by pyruvate dehydrogenase E1 component subunit alpha: pdhA (LM1816_12527); pyruvate dehydrogenase E1 component subunit beta: LM1816_12532.
2. 2-(alpha-Hydroxyethyl)thiamine diphosphate + Enzyme N6-(lipoyl)lysine <=> [Dihydrolipoyllysine-residue acetyltransferase] S-acetyldihydrolipoyllysine + Thiamin diphosphate (R03270, EC 1.2.4.1). Catalysed by pyruvate dehydrogenase E1 component subunit alpha: pdhA; pyruvate dehydrogenase E1 component subunit beta: LM1816_12532.
3. [Dihydrolipoyllysine-residue acetyltransferase] S-acetyldihydrolipoyllysine <=> Acetyl-CoA + Enzyme N6-(dihydrolipoyl)lysine. Acetyl-CoA + Enzyme N6-(dihydrolipoyl)lysine <=> CoA + [Dihydrolipoyllysine-residue acetyltransferase] S-acetyldihydrolipoyllysine (R02569, EC 2.3.1.12). Catalysed by pyruvate dehydrogenase E2 component (dihydrolipoyllysine-residue acetyltransferase): LM1816_12537.
Alternative to steps 1-3: Pyruvate => Acetyl-CoA. Pyruvate + CoA + NAD+ <=> Acetyl-CoA + CO2 + NADH + H+ (R00209, EC 1.2.1.104). Catalysed by pyruvate dehydrogenase E1 component subunit alpha: pdhA; pyruvate dehydrogenase E1 component subunit beta: LM1816_12532; dihydrolipoyl dehydrogenase: lpdA (LM1816_12542), lpdA (LM1816_15547); pyruvate dehydrogenase E2 component (dihydrolipoyllysine-residue acetyltransferase): LM1816_12537. Alternatively: 2 Reduced ferredoxin + Acetyl-CoA + CO2 + 2 H+ <=> 2 Oxidized ferredoxin + Pyruvate + CoA (R01196, EC 1.2.7.1). Catalysed by pyruvate-ferredoxin/flavodoxin oxidoreductase: nifJ (LM1816_16325). Alternatively: Pyruvate + CoA + Oxidized flavodoxin <=> Acetyl-CoA + CO2 + Reduced flavodoxin (R10866, EC 1.2.8.1). Catalysed by pyruvate-ferredoxin/flavodoxin oxidoreductase: nifJ.
4. Enzyme N6-(dihydrolipoyl)lysine <=> Enzyme N6-(lipoyl)lysine. Enzyme N6-(dihydrolipoyl)lysine + NAD+ <=> Enzyme N6-(lipoyl)lysine + NADH + H+ (R07618, EC 1.8.1.4). Catalysed by dihydrolipoyl dehydrogenase: lpdA.

## Further reactions
Fumarate <=> (S)-Malate. (S)-Malate <=> Fumarate + H2O (R01082, EC 4.2.1.2). Catalysed by fumarate hydratase, class II: fumC (LM1816_10332).
Pyruvate => Oxaloacetate. ATP + Pyruvate + HCO3- <=> ADP + Orthophosphate + Oxaloacetate (R00344, EC 6.4.1.1). Catalysed by pyruvate carboxylase: LM1816_12617.

## Modules complete in this genome
Citrate cycle, first carbon oxidation, oxaloacetate => 2-oxoglutarate (M00010)
Pyruvate oxidation, pyruvate => acetyl-CoA (M00307)
